A KEGG organism pathway
Organism: Corallococcus macrosporus DSM 14697 (Prokaryotes > Bacteria > Myxococcota > Corallococcus)
Projected from a reference pathway through KEGG orthologs, so not all of it need apply to this organism.

[Genes]
  MYMAC_001066: undecaprenyl-phosphate alpha-N-acetylglucosaminyl 1-phosphate transferase [K02851; EC 2.7.8.33, 2.7.8.35]
  MYMAC_006210: alginate biosynthesis protein [K19294]
  MYMAC_003219: serine acetyltransferase [K00640; EC 2.3.1.30]
  MYMAC_001693: serine acetyltransferase [K00640; EC 2.3.1.30]
  MYMAC_007168: serine acetyltransferase [K00640; EC 2.3.1.30]

The pathway described above: Exopolysaccharide biosynthesis - Corallococcus macrosporus DSM 14697
KEGG pathway mmas00543
Class: Metabolism > Glycan biosynthesis and metabolism
